purine deoxyribonucleosides degradation I in an organism or community that the file does not name
Subsystem of GCA_003086375-draft (mjrimon/Sulfolobus-panGEM), a genome-scale metabolic model of an organism or community that the file does not name. It holds 13 reactions and 2 genes.

1. Adenosine aminohydrolase (rxn01137_c0), EC 3.5.4.4
   H2O + H+ + Adenosine → NH3 + Inosine  (cytosol)
   Genes: PVU69486.1

2. inosine:phosphate alpha-D-ribosyltransferase (rxn01358_c0), EC 2.4.2.1
   Phosphate + Inosine ⇌ Ribose 1-phosphate + HYXN  (cytosol)
   Genes: PVU70941.1

3. Deoxyinosine:orthophosphate ribosyltransferase (rxn01985_c0), EC 2.4.2.1
   Phosphate + Deoxyinosine ⇌ HYXN + deoxyribose-1-phosphate  (cytosol)
   Genes: PVU70941.1

4. Deoxyguanosine:orthophosphate ribosyltransferase (rxn01446_c0), EC 2.4.2.1
   Phosphate + Deoxyguanosine ⇌ Guanine + deoxyribose-1-phosphate  (cytosol)
   Genes: PVU70941.1

5. guanosine:phosphate alpha-D-ribosyltransferase (rxn01548_c0), EC 2.4.2.1
   Phosphate + Guanosine ⇌ Ribose 1-phosphate + Guanine  (cytosol)
   Genes: PVU70941.1

6. Adenosine:phosphate alpha-D-ribosyltransferase (rxn01138_c0), EC 2.4.2.1
   Phosphate + Adenosine ⇌ Adenine + Ribose 1-phosphate  (cytosol)
   Genes: PVU70941.1

7. Deoxyadenosine:orthophosphate ribosyltransferase (rxn01859_c0), EC 2.4.2.1
   Phosphate + Deoxyadenosine ⇌ Adenine + deoxyribose-1-phosphate  (cytosol)
   Genes: PVU70941.1

8. deoxyuridine:orthophosphate 2-deoxy-D-ribosyltransferase (rxn01799_c0), EC 2.4.2.1
   Phosphate + Deoxyuridine ⇌ Uracil + deoxyribose-1-phosphate  (cytosol)
   Genes: PVU70941.1

9. purine-nucleoside:phosphate ribosyltransferase (rxn01684_c0), EC 2.4.2.1
   Phosphate + Nebularine ⇌ Ribose 1-phosphate + Purine  (cytosol)
   Genes: PVU70941.1

10. N-Ribosylnicotinamide:orthophosphate ribosyltransferase (rxn01646_c0), EC 2.4.2.1
   Phosphate + N-Ribosylnicotinamide → H+ + Ribose 1-phosphate + Nicotinamide  (cytosol)
   Genes: PVU70941.1

11. Nicotinate D-ribonucleoside:orthophosphate ribosyltransferase (rxn01647_c0), EC 2.4.2.1
   Phosphate + Nicotinate D-ribonucleoside → H+ + Ribose 1-phosphate + Niacin  (cytosol)
   Genes: PVU70941.1

12. Xanthosine:orthophosphate ribosyltransferase (rxn01649_c0), EC 2.4.2.1
   Phosphate + Xanthosine → Ribose 1-phosphate + XAN  (cytosol)
   Genes: PVU70941.1

13. Deoxyadenosine aminohydrolase (rxn01858_c0), EC 3.5.4.4
   H2O + H+ + Deoxyadenosine → NH3 + Deoxyinosine  (cytosol)
   Genes: PVU69486.1

Genes: PVU69486.1, PVU70941.1